One subsystem of Serinicoccus-marinus (paromita98/RECONSTRUCTION-OF-GENOME-SCALE-METABOLIC-MODEL), a genome-scale metabolic model of Serinicoccus marinus: 63 reactions and 7 genes.

1. Dodecanoyl-[acyl-carrier protein]:malonyl-CoA C-acyltransferase(decarboxylating, oxoacyl- and enoyl-reducing), EC 2.3.1.86
   H+ + NADH + (2E)-Dodecenoyl-[acp] → NAD + Dodecanoyl-ACP  (cytosol)
   Genes: NZ_CP043808_1_105929_107392 or NZ_CP043808_1_2447651_2446158 or NZ_CP043808_1_2898761_2900296

2. dodecanoyl-[acyl-carrier-protein]:malonyl-[acyl-carrier-protein] C-acyltransferase (decarboxylating), EC 2.3.1.180
   H+ + Dodecanoyl-ACP + Malonyl-acyl-carrierprotein- → CO2 + 3-oxotetradecanoyl-acp + ACP  (cytosol)
   Genes: NZ_CP043808_1_105929_107392 or NZ_CP043808_1_1947815_1948801 or NZ_CP043808_1_1949276_1950505 or NZ_CP043808_1_2447651_2446158 or NZ_CP043808_1_2898761_2900296

3. (3R)-3-Hydroxytetradecanoyl-[acyl-carrier-protein]:NADP+ oxidoreductase, EC 2.3.1.86
   NADP + HMA ⇌ H+ + NADPH + 3-oxotetradecanoyl-acp  (cytosol)
   Genes: NZ_CP043808_1_105929_107392 or NZ_CP043808_1_1749293_1748589 or NZ_CP043808_1_2447651_2446158 or NZ_CP043808_1_2898761_2900296

4. Dodecanoyl-[acyl-carrier-protein] hydrolase, EC 3.1.2.21
   H2O + Dodecanoyl-ACP → H+ + ACP + ddca  (cytosol)
   Genes: NZ_CP043808_1_206211_204019

5. (3R)-3-Hydroxybutanoyl-[acyl-carrier-protein] hydro-lyase, EC 4.2.1.59, 4.2.1.58, 4.2.1.60, 4.2.1.61
   (R)-3-Hydroxybutanoyl-[acyl-carrier protein] → H2O + But-2-enoyl-[acyl-carrier protein]  (cytosol)

6. Butyryl-[acyl-carrier protein]:malonyl-CoA C-acyltransferase(decarboxylating, oxoacyl- and enoyl-reducing), EC 2.3.1.86
   H+ + NADH + But-2-enoyl-[acyl-carrier protein] → NAD + Butyryl-ACP  (cytosol)
   Genes: NZ_CP043808_1_105929_107392 or NZ_CP043808_1_2447651_2446158 or NZ_CP043808_1_2898761_2900296

7. butyryl-[acyl-carrier protein]:malonyl-[acyl-carrier-protein] C-acyltransferase (decarboxylating), EC 2.3.1.180
   H+ + Butyryl-ACP + Malonyl-acyl-carrierprotein- → CO2 + 3-Oxohexanoyl-[acp] + ACP  (cytosol)
   Genes: NZ_CP043808_1_105929_107392 or NZ_CP043808_1_1947815_1948801 or NZ_CP043808_1_1949276_1950505 or NZ_CP043808_1_2447651_2446158 or NZ_CP043808_1_2898761_2900296

8. (3R)-3-Hydroxyhexanoyl-[acyl-carrier-protein]:NADP+ oxidoreductase, EC 2.3.1.86
   NADP + D-3-Hydroxyhexanoyl-[acp] ⇌ H+ + NADPH + 3-Oxohexanoyl-[acp]  (cytosol)
   Genes: NZ_CP043808_1_105929_107392 or NZ_CP043808_1_1749293_1748589 or NZ_CP043808_1_2447651_2446158 or NZ_CP043808_1_2898761_2900296

9. 3-hydroxyacyl-[acyl-carrier-protein] dehydratase (n-C4:0), EC 4.2.1.59, 4.2.1.58, 4.2.1.60, 4.2.1.61
   (R)-3-Hydroxyacyl-[acyl-carrier protein] ⇌ H2O + But-2-enoyl-[acyl-carrier protein]  (cytosol)

10. (3R)-3-Hydroxybutanoyl-[acyl-carrier-protein] hydro-lyase, EC 2.3.1.86
   D-3-Hydroxyhexanoyl-[acp] ⇌ H2O + (2E)-Hexenoyl-[acp]  (cytosol)
   Genes: NZ_CP043808_1_105929_107392 or NZ_CP043808_1_2447651_2446158 or NZ_CP043808_1_2898761_2900296

11. Hexanoyl-[acyl-carrier protein]:malonyl-CoA C-acyltransferase(decarboxylating, oxoacyl- and enoyl-reducing), EC 2.3.1.86
   H+ + NADH + (2E)-Hexenoyl-[acp] → NAD + Hexanoyl-ACP  (cytosol)
   Genes: NZ_CP043808_1_105929_107392 or NZ_CP043808_1_2447651_2446158 or NZ_CP043808_1_2898761_2900296

12. hexanoyl-[acyl-carrier protein]:malonyl-[acyl-carrier-protein] C-acyltransferase (decarboxylating), EC 2.3.1.180
   H+ + Hexanoyl-ACP + Malonyl-acyl-carrierprotein- → CO2 + 3-oxooctanoyl-acp + ACP  (cytosol)
   Genes: NZ_CP043808_1_105929_107392 or NZ_CP043808_1_1947815_1948801 or NZ_CP043808_1_1949276_1950505 or NZ_CP043808_1_2447651_2446158 or NZ_CP043808_1_2898761_2900296

13. (3R)-3-Hydroxyoctanoyl-[acyl-carrier-protein]:NADP+ oxidoreductase, EC 2.3.1.86
   NADP + (R)-3-Hydroxyoctanoyl-[acyl-carrier protein] ⇌ H+ + NADPH + 3-oxooctanoyl-acp  (cytosol)
   Genes: NZ_CP043808_1_105929_107392 or NZ_CP043808_1_1749293_1748589 or NZ_CP043808_1_2447651_2446158 or NZ_CP043808_1_2898761_2900296

14. (3R)-3-Hydroxypalmitoyl-[acyl-carrier-protein] hydro-lyase, EC 2.3.1.86
   R-3-hydroxypalmitoyl-acyl-carrierprotein- ⇌ H2O + (2E)-Hexadecenoyl-[acp]  (cytosol)
   Genes: NZ_CP043808_1_105929_107392 or NZ_CP043808_1_2447651_2446158 or NZ_CP043808_1_2898761_2900296

15. Hexadecanoyl-[acyl-carrier protein]:malonyl-CoA C-acyltransferase(decarboxylating, oxoacyl- and enoyl-reducing), EC 2.3.1.86
   H+ + NADH + (2E)-Hexadecenoyl-[acp] → NAD + hexadecanoyl-acp  (cytosol)
   Genes: NZ_CP043808_1_105929_107392 or NZ_CP043808_1_2447651_2446158 or NZ_CP043808_1_2898761_2900296

16. trans hexadecenoyl-[acp] reductase, EC 1.3.1.9
   H+ + NADH + (2E)-Hexadecenoyl-[acp] → NAD + Palmitoyl-ACP  (cytosol)

17. 3-oxoacyl-[acyl-carrier-protein] synthase (n-C18:0), EC 2.3.1.179, 2.3.1.41
   H+ + Malonyl-acyl-carrierprotein- + Palmitoyl-ACP → CO2 + ACP + 3-Oxooctadecanoyl-[acyl-carrier protein]  (cytosol)
   Genes: NZ_CP043808_1_1949276_1950505

18. 3-oxoacyl-[acyl-carrier-protein] reductase (n-C18:0), EC 1.1.1.100
   H+ + NADPH + 3-Oxooctadecanoyl-[acyl-carrier protein] ⇌ NADP + R-3-Hydroxyoctadecanoyl-acyl-carrierprotein-  (cytosol)
   Genes: NZ_CP043808_1_1749293_1748589

19. 3-hydroxyacyl-[acyl-carrier-protein] dehydratase (n-C18:0), EC 4.2.1.59, 4.2.1.58, 4.2.1.60, 4.2.1.61
   R-3-Hydroxyoctadecanoyl-acyl-carrierprotein- → H2O + trans-octadec-2-enoyl-[acyl-carrier protein]  (cytosol)

20. (3R)-3-Hydroxybutanoyl-[acyl-carrier-protein] hydro-lyase, EC 2.3.1.86
   (R)-3-Hydroxyoctanoyl-[acyl-carrier protein] → H2O + (2E)-Octenoyl-[acp]  (cytosol)
   Genes: NZ_CP043808_1_105929_107392 or NZ_CP043808_1_2447651_2446158 or NZ_CP043808_1_2898761_2900296

21. Octanoyl-[acyl-carrier protein]:malonyl-CoA C-acyltransferase(decarboxylating, oxoacyl- and enoyl-reducing), EC 2.3.1.86
   H+ + NADH + (2E)-Octenoyl-[acp] → NAD + Octanoyl-ACP  (cytosol)
   Genes: NZ_CP043808_1_105929_107392 or NZ_CP043808_1_2447651_2446158 or NZ_CP043808_1_2898761_2900296

22. Octanoyl-[acyl-carrier protein]:malonyl-[acyl-carrier-protein] C-acyltransferase (decarboxylating), EC 2.3.1.180
   H+ + Octanoyl-ACP + Malonyl-acyl-carrierprotein- → CO2 + 3-oxodecanoyl-acp + ACP  (cytosol)
   Genes: NZ_CP043808_1_105929_107392 or NZ_CP043808_1_1947815_1948801 or NZ_CP043808_1_1949276_1950505 or NZ_CP043808_1_2447651_2446158 or NZ_CP043808_1_2898761_2900296

23. (3R)-3-Hydroxydecanoyl-[acyl-carrier-protein]:NADP+ oxidoreductase, EC 2.3.1.86
   H+ + NADPH + 3-oxodecanoyl-acp → NADP + (R)-3-Hydroxydecanoyl-[acyl-carrier protein]  (cytosol)
   Genes: NZ_CP043808_1_105929_107392 or NZ_CP043808_1_1749293_1748589 or NZ_CP043808_1_2447651_2446158 or NZ_CP043808_1_2898761_2900296

24. (3R)-3-Hydroxybutanoyl-[acyl-carrier-protein] hydro-lyase, EC 2.3.1.86
   (R)-3-Hydroxydecanoyl-[acyl-carrier protein] ⇌ H2O + (2E)-Decenoyl-[acp]  (cytosol)
   Genes: NZ_CP043808_1_105929_107392 or NZ_CP043808_1_2447651_2446158 or NZ_CP043808_1_2898761_2900296

25. Decanoyl-[acyl-carrier protein]:malonyl-CoA C-acyltransferase(decarboxylating, oxoacyl- and enoyl-reducing), EC 2.3.1.86
   H+ + NADH + (2E)-Decenoyl-[acp] → NAD + Decanoyl-ACP  (cytosol)
   Genes: NZ_CP043808_1_105929_107392 or NZ_CP043808_1_2447651_2446158 or NZ_CP043808_1_2898761_2900296

26. Decanoyl-[acyl-carrier protein]:malonyl-[acyl-carrier-protein] C-acyltransferase (decarboxylating), EC 2.3.1.180
   H+ + Decanoyl-ACP + Malonyl-acyl-carrierprotein- → CO2 + 3-oxododecanoyl-acp + ACP  (cytosol)
   Genes: NZ_CP043808_1_105929_107392 or NZ_CP043808_1_1947815_1948801 or NZ_CP043808_1_1949276_1950505 or NZ_CP043808_1_2447651_2446158 or NZ_CP043808_1_2898761_2900296

27. (3R)-3-Hydroxydodecanoyl-[acyl-carrier-protein]:NADP+ oxidoreductase, EC 2.3.1.86
   NADP + D-3-Hydroxydodecanoyl-[acp] ⇌ H+ + NADPH + 3-oxododecanoyl-acp  (cytosol)
   Genes: NZ_CP043808_1_105929_107392 or NZ_CP043808_1_1749293_1748589 or NZ_CP043808_1_2447651_2446158 or NZ_CP043808_1_2898761_2900296

28. fatty-acyl-ACP hydrolase, EC 3.1.2.14
   H2O + Decanoyl-ACP → H+ + ACP + Decanoate  (cytosol)

29. fatty-acyl-ACP hydrolase, EC 3.1.2.14
   H2O + Octanoyl-ACP → H+ + ACP + octanoate  (cytosol)

30. (3R)-3-Hydroxypalmitoyl-[acyl-carrier-protein] hydro-lyase, EC 2.3.1.86
   HMA ⇌ H2O + (2E)-Tetradecenoyl-[acp]  (cytosol)
   Genes: NZ_CP043808_1_105929_107392 or NZ_CP043808_1_2447651_2446158 or NZ_CP043808_1_2898761_2900296

31. Tetradecanoyl-[acyl-carrier protein]:malonyl-CoA C-acyltransferase(decarboxylating, oxoacyl- and enoyl-reducing), EC 2.3.1.86
   H+ + NADH + (2E)-Tetradecenoyl-[acp] → NAD + Myristoyl-ACP  (cytosol)
   Genes: NZ_CP043808_1_105929_107392 or NZ_CP043808_1_2447651_2446158 or NZ_CP043808_1_2898761_2900296

32. Tetradecanoyl-[acyl-carrier protein]:malonyl-[acyl-carrier-protein] C-acyltransferase (decarboxylating), EC 2.3.1.180
   H+ + Myristoyl-ACP + Malonyl-acyl-carrierprotein- → CO2 + 3-oxohexadecanoyl-acp + ACP  (cytosol)
   Genes: NZ_CP043808_1_105929_107392 or NZ_CP043808_1_1947815_1948801 or NZ_CP043808_1_1949276_1950505 or NZ_CP043808_1_2447651_2446158 or NZ_CP043808_1_2898761_2900296

33. (3R)-3-Hydroxypalmitoyl-[acyl-carrier-protein]:NADP+ oxidoreductase, EC 2.3.1.86
   NADP + R-3-hydroxypalmitoyl-acyl-carrierprotein- ⇌ H+ + NADPH + 3-oxohexadecanoyl-acp  (cytosol)
   Genes: NZ_CP043808_1_105929_107392 or NZ_CP043808_1_1749293_1748589 or NZ_CP043808_1_2447651_2446158 or NZ_CP043808_1_2898761_2900296

34. fatty-acyl-ACP hydrolase, EC 3.1.2.14
   H2O + Myristoyl-ACP → H+ + ACP + Myristic acid  (cytosol)

35. (3R)-3-Hydroxybutanoyl-[acyl-carrier protein]:NADP+ oxidoreductase, EC 2.3.1.86
   NADP + (R)-3-Hydroxybutanoyl-[acyl-carrier protein] ⇌ H+ + NADPH + Acetoacetyl-ACP  (cytosol)
   Genes: NZ_CP043808_1_105929_107392 or NZ_CP043808_1_1749293_1748589 or NZ_CP043808_1_2447651_2446158 or NZ_CP043808_1_2898761_2900296

36. acyl-[acyl-carrier-protein]:NAD+ oxidoreductase, EC 1.3.1.9
   H+ + NADH + trans-2,3-Dehydroacyl-[acyl-carrier protein] → NAD + Acyl-[acyl-carrier protein]  (cytosol)

37. (3R)-3-Hydroxypalmitoyl-[acyl-carrier protein] hydro-lyase, EC 4.2.1.59, 4.2.1.58, 4.2.1.60, 4.2.1.61
   R-3-hydroxypalmitoyl-acyl-carrierprotein- ⇌ H2O + 2-Hexadecenoyl-[acyl-carrier protein]  (cytosol)

38. rxn07579, EC 1.3.1.9
   H+ + NADH + (2E)-Octadecenoyl-[acp] → NAD + Stearoyl-[acyl-carrier protein]  (cytosol)

39. RXN-9548, EC 3.1.2.14
   H2O + Stearoyl-[acyl-carrier protein] → H+ + ACP + ocdca  (cytosol)

40. 3-oxoacyl-[acyl-carrier-protein] synthase (n-C12:1), EC 2.3.1.179, 2.3.1.41
   H+ + Malonyl-acyl-carrierprotein- + cis-dec-3-enoyl-[acyl-carrier protein] → CO2 + ACP + 3-oxo-cis-dodec-5-enoyl-[acyl-carrier protein]  (cytosol)
   Genes: NZ_CP043808_1_1949276_1950505

41. 3-oxoacyl-[acyl-carrier-protein] reductase (n-C12:1), EC 1.1.1.100
   H+ + NADPH + 3-oxo-cis-dodec-5-enoyl-[acyl-carrier protein] ⇌ NADP + (R)-3-hydroxy-cis-dodec-5-enoyl-[acyl-carrier protein]  (cytosol)
   Genes: NZ_CP043808_1_1749293_1748589

42. 3-hydroxyacyl-[acyl-carrier-protein] dehydratase (n-C12:1), EC 4.2.1.59, 4.2.1.58, 4.2.1.60, 4.2.1.61
   (R)-3-hydroxy-cis-dodec-5-enoyl-[acyl-carrier protein] → H2O + trans-3-cis-5-dodecenoyl-[acyl-carrier protein]  (cytosol)

43. enoyl-[acyl-carrier-protein] reductase (NADH) (n-C12:1), EC 1.3.1.9
   H+ + NADH + trans-3-cis-5-dodecenoyl-[acyl-carrier protein] ⇌ NAD + cis-dodec-5-enoyl-[acyl-carrier protein]  (cytosol)

44. 3-oxoacyl-[acyl-carrier-protein] synthase (n-C14:1), EC 2.3.1.179, 2.3.1.41
   H+ + Malonyl-acyl-carrierprotein- + cis-dodec-5-enoyl-[acyl-carrier protein] → CO2 + ACP + 3-oxo-cis-myristol-7-eoyl-[acyl-carrier protein]  (cytosol)
   Genes: NZ_CP043808_1_1949276_1950505

45. 3-oxoacyl-[acyl-carrier-protein] reductase (n-C14:1), EC 1.1.1.100
   H+ + NADPH + 3-oxo-cis-myristol-7-eoyl-[acyl-carrier protein] ⇌ NADP + (R)-3-hydroxy-cis-myristol-7-eoyl-[acyl-carrier protein]  (cytosol)
   Genes: NZ_CP043808_1_1749293_1748589

46. 3-hydroxyacyl-[acyl-carrier-protein] dehydratase (n-C14:1), EC 4.2.1.59, 4.2.1.58, 4.2.1.60, 4.2.1.61
   (R)-3-hydroxy-cis-myristol-7-eoyl-[acyl-carrier protein] → H2O + trans-3-cis-7-myristoleoyl-[acyl-carrier protein]  (cytosol)

47. enoyl-[acyl-carrier-protein] reductase (NADH) (n-C14:1), EC 1.3.1.9
   H+ + NADH + trans-3-cis-7-myristoleoyl-[acyl-carrier protein] ⇌ NAD + Tetradecenoyl-ACP  (cytosol)

48. 3-oxoacyl-[acyl-carrier-protein] synthase (n-C16:1), EC 2.3.1.179, 2.3.1.41
   H+ + Malonyl-acyl-carrierprotein- + Tetradecenoyl-ACP → CO2 + ACP + 3-oxo-cis-palm-9-eoyl-[acyl-carrier protein]  (cytosol)
   Genes: NZ_CP043808_1_1949276_1950505

49. 3-oxoacyl-[acyl-carrier-protein] reductase (n-C16:1), EC 1.1.1.100
   H+ + NADPH + 3-oxo-cis-palm-9-eoyl-[acyl-carrier protein] ⇌ NADP + (R)-3-hydroxy-cis-palm-9-eoyl-[acyl-carrier protein]  (cytosol)
   Genes: NZ_CP043808_1_1749293_1748589

50. 3-hydroxyacyl-[acyl-carrier-protein] dehydratase (n-C16:1), EC 4.2.1.59, 4.2.1.58, 4.2.1.60, 4.2.1.61
   (R)-3-hydroxy-cis-palm-9-eoyl-[acyl-carrier protein] → H2O + trans-3-cis-9-palmitoleoyl-[acyl-carrier protein]  (cytosol)

51. enoyl-[acyl-carrier-protein] reductase (NADH) (n-C16:1), EC 1.3.1.9
   H+ + NADH + trans-3-cis-9-palmitoleoyl-[acyl-carrier protein] ⇌ NAD + Hexadecenoyl-ACP  (cytosol)

52. 3-oxoacyl-[acyl-carrier-protein] synthase (n-C18:1), EC 2.3.1.179, 2.3.1.41
   H+ + Malonyl-acyl-carrierprotein- + Hexadecenoyl-ACP → CO2 + ACP + 3-oxo-cis-vacc-11-enoyl-[acyl-carrier protein]  (cytosol)
   Genes: NZ_CP043808_1_1949276_1950505

53. 3-oxoacyl-[acyl-carrier-protein] reductase (n-C18:1), EC 1.1.1.100
   H+ + NADPH + 3-oxo-cis-vacc-11-enoyl-[acyl-carrier protein] ⇌ NADP + (R)-3-hydroxy-cis-vacc-11-enoyl-[acyl-carrier protein]  (cytosol)
   Genes: NZ_CP043808_1_1749293_1748589

54. 3-hydroxyacyl-[acyl-carrier-protein] dehydratase (n-C18:1), EC 4.2.1.59, 4.2.1.58, 4.2.1.60, 4.2.1.61
   (R)-3-hydroxy-cis-vacc-11-enoyl-[acyl-carrier protein] → H2O + trans-3-cis-11-vacceoyl-[acyl-carrier protein]  (cytosol)

55. enoyl-[acyl-carrier-protein] reductase (NADH) (n-C18:1), EC 1.3.1.9
   H+ + NADH + trans-3-cis-11-vacceoyl-[acyl-carrier protein] ⇌ NAD + Octadecenoyl-ACP  (cytosol)

56. fatty-acyl-ACP hydrolase, EC 3.1.2.14
   H2O + Octadecanoyl-ACP → H+ + ACP + ocdca  (cytosol)

57. b-ketoacyl synthetase (Iso-C14:0), EC 2.3.1.179, 2.3.1.41
   12 H+ + 8 NADPH + 4 Malonyl-acyl-carrierprotein- + Iso-C6:0 ACP → 4 H2O + 4 CO2 + 8 NADP + 4 ACP + Iso-C14:0 ACP  (cytosol)
   Genes: NZ_CP043808_1_1949276_1950505

58. b-ketoacyl synthetase (Iso-C15:0), EC 2.3.1.179, 2.3.1.41
   12 H+ + 8 NADPH + 4 Malonyl-acyl-carrierprotein- + Iso-C7:0 ACP → 4 H2O + 4 CO2 + 8 NADP + 4 ACP + iso-C15:0 ACP  (cytosol)
   Genes: NZ_CP043808_1_1949276_1950505

59. b-ketoacyl synthetase (C15:0), EC 2.3.1.179, 2.3.1.41
   15 H+ + 10 NADPH + 5 Malonyl-acyl-carrierprotein- + Fatty Acid (n-C5:0 ACP) → 5 H2O + 5 CO2 + 10 NADP + 5 ACP + pentadecanoyl-ACP (n-C15:0ACP)  (cytosol)
   Genes: NZ_CP043808_1_1949276_1950505

60. b-ketoacyl synthetase (Iso-C16:0), EC 2.3.1.179, 2.3.1.41
   15 H+ + 10 NADPH + 5 Malonyl-acyl-carrierprotein- + Iso-C6:0 ACP → 5 H2O + 5 CO2 + 10 NADP + 5 ACP + Iso-C16:0 ACP  (cytosol)
   Genes: NZ_CP043808_1_1949276_1950505

61. b-ketoacyl synthetase (C17:0), EC 2.3.1.179, 2.3.1.41
   18 H+ + 12 NADPH + 6 Malonyl-acyl-carrierprotein- + Fatty Acid (n-C5:0 ACP) → 6 H2O + 6 CO2 + 12 NADP + 6 ACP + heptadecanoyl-ACP (n-C17:0ACP)  (cytosol)
   Genes: NZ_CP043808_1_1949276_1950505

62. MALONYL-ACPDECARBOX-RXN, EC 2.3.1.179, 2.3.1.41
   H+ + Malonyl-acyl-carrierprotein- → CO2 + Acetyl-ACP  (cytosol)
   Genes: NZ_CP043808_1_1949276_1950505

63. Acyl-[acyl-carrier-protein]:malonyl-[acyl-carrier-protein] C-acyltransferase (decarboxylating), EC 2.3.1.180
   H+ + Malonyl-acyl-carrierprotein- + Acetyl-ACP → CO2 + Acetoacetyl-ACP + ACP  (cytosol)
   Genes: NZ_CP043808_1_105929_107392 or NZ_CP043808_1_1947815_1948801 or NZ_CP043808_1_1949276_1950505 or NZ_CP043808_1_2447651_2446158 or NZ_CP043808_1_2898761_2900296

Subsystem: palmitoleate biosynthesis I (from (5Z)-dodec-5-enoate)